# Streptomycin biosynthesis - Burkholderia cepacia ATCC 25416
KEGG pathway bcep00521
Organism: Burkholderia cepacia ATCC 25416 (Prokaryotes > Bacteria > Betaproteobacteria > Burkholderia)
Projected from a reference pathway through KEGG orthologs, so not all of it need apply to this organism.
Class: Metabolism > Biosynthesis of other secondary metabolites

## dTDP-L-Rha biosynthesis, Glc-1P => dTDP-L-Rha (module M00793, complete in this genome)
(1) D-Glucose 1-phosphate => dTDP-glucose. dTTP + D-Glucose 1-phosphate <=> Diphosphate + dTDP-glucose (R02328, EC 2.7.7.24). Catalysed by glucose-1-phosphate thymidylyltransferase: APZ15_07485, APZ15_08065.
(2) dTDP-glucose => dTDP-4-oxo-6-deoxy-D-glucose. dTDP-glucose <=> dTDP-4-oxo-6-deoxy-D-glucose + H2O (R06513, EC 4.2.1.46). Catalysed by dTDP-glucose 4,6-dehydratase: APZ15_07475, APZ15_08060.
(3) dTDP-4-oxo-6-deoxy-D-glucose <=> dTDP-4-dehydro-beta-L-rhamnose (R06514, EC 5.1.3.13). Catalysed by dTDP-4-dehydrorhamnose 3,5-epimerase: APZ15_07490, APZ15_08070.
(4) dTDP-4-dehydro-beta-L-rhamnose => dTDP-L-rhamnose. dTDP-L-rhamnose + NADP+ <=> dTDP-4-dehydro-beta-L-rhamnose + NADPH + H+ (R02777, EC 1.1.1.133). Catalysed by dTDP-4-dehydrorhamnose reductase: APZ15_07480, APZ15_08075, APZ15_33660.

## Further reactions
  D-Glucose 1-phosphate <=> D-Glucose 6-phosphate (R08639, EC 5.4.2.2). Catalysed by phosphomannomutase / phosphoglucomutase: APZ15_08165.
  1D-myo-Inositol 3-phosphate => myo-Inositol. 1D-myo-Inositol 3-phosphate + H2O <=> myo-Inositol + Orthophosphate (R01187, EC 3.1.3.25). Catalysed by myo-inositol-1(or 4)-monophosphatase: APZ15_15425.
  myo-Inositol => 2,4,6/3,5-Pentahydroxycyclohexanone. myo-Inositol + NAD+ <=> 2,4,6/3,5-Pentahydroxycyclohexanone + NADH + H+ (R01183, EC 1.1.1.18). Catalysed by myo-inositol 2-dehydrogenase / D-chiro-inositol 1-dehydrogenase: APZ15_10975.
  D-Glucose => D-Glucose 6-phosphate. ATP + D-Glucose <=> ADP + D-Glucose 6-phosphate (R00299, EC 2.7.1.2). Catalysed by glucokinase: APZ15_08490.

## Modules complete in this genome
  dTDP-L-Rha biosynthesis, Glc-1P => dTDP-L-Rha (M00793)
